# Degradation of aromatic compounds - Stutzerimonas chloritidismutans
KEGG pathway pchl01220
Organism: Stutzerimonas chloritidismutans (Prokaryotes > Bacteria > other Gammaproteobacteria > Stutzerimonas)
Genes are placed on KEGG's reference pathway by orthology. The organism may not use every step.
Only part of this genome's gene assignments is listed here.
Class: Pathway map

Microorganisms are known to be capable of degrading diverse chemical substances including man-made chemicals in the environment that are mostly aromatic compounds. This diagram illustrates combination patterns of reaction modules for biodegradation of aromatic compounds, consisting of three main types of ring dihydroxylation modules, followed by meta- or ortho-cleavage modules, together with an optional preprocessing module for converting methyl group to carboxyl group on the aromatic ring.

## Benzoate degradation, benzoate => catechol / methylbenzoate => methylcatechol (module M00551, complete in this genome)
(1) Benzoate => (1R,6S)-1,6-Dihydroxycyclohexa-2,4-diene-1-carboxylate. Benzoate + NADH + H+ + Oxygen <=> (1R,6S)-1,6-Dihydroxycyclohexa-2,4-diene-1-carboxylate + NAD+ (R05621, EC 1.14.12.10). Catalysed by benzoate/toluate 1,2-dioxygenase subunit alpha: benA (LLJ08_12945); benzoate/toluate 1,2-dioxygenase subunit beta: benB (LLJ08_12940).
(2) (1R,6S)-1,6-Dihydroxycyclohexa-2,4-diene-1-carboxylate => Catechol. (1R,6S)-1,6-Dihydroxycyclohexa-2,4-diene-1-carboxylate + NAD+ <=> Catechol + NADH + CO2 + H+ (R00813, EC 1.3.1.25). Catalysed by dihydroxycyclohexadiene carboxylate dehydrogenase: LLJ08_12930.
(3) New starting compound: Toluate => cis-1,2-Dihydroxy-4-methylcyclohexa-3,5-diene-1-carboxylate. Toluate + Oxygen + NADH + H+ <=> cis-1,2-Dihydroxy-4-methylcyclohexa-3,5-diene-1-carboxylate + NAD+ (R05290, EC 1.14.12.-). Catalysed by benzoate/toluate 1,2-dioxygenase subunit alpha: benA; benzoate/toluate 1,2-dioxygenase subunit beta: benB.
(4) cis-1,2-Dihydroxy-4-methylcyclohexa-3,5-diene-1-carboxylate => 4-Methylcatechol. cis-1,2-Dihydroxy-4-methylcyclohexa-3,5-diene-1-carboxylate + NAD+ <=> 4-Methylcatechol + CO2 + NADH + H+ (R05292, EC 1.3.1.67). Catalysed by dihydroxycyclohexadiene carboxylate dehydrogenase: LLJ08_12930.
(5) New starting compound: o-Toluate => 1,2-Dihydroxy-6-methylcyclohexa-3,5-dienecarboxylate. o-Toluate + Oxygen + NADH + H+ <=> 1,2-Dihydroxy-6-methylcyclohexa-3,5-dienecarboxylate + NAD+ (R05428, EC 1.14.12.-). Catalysed by benzoate/toluate 1,2-dioxygenase subunit alpha: benA; benzoate/toluate 1,2-dioxygenase subunit beta: benB.
(6) 1,2-Dihydroxy-6-methylcyclohexa-3,5-dienecarboxylate => 2,3-Dihydroxytoluene. 1,2-Dihydroxy-6-methylcyclohexa-3,5-dienecarboxylate + NAD+ <=> 2,3-Dihydroxytoluene + NADH + CO2 + H+ (R05314, EC 1.3.1.68). Catalysed by dihydroxycyclohexadiene carboxylate dehydrogenase: LLJ08_12930.
(7) New starting compound: m-Methylbenzoate => 1,6-Dihydroxy-5-methylcyclohexa-2,4-dienecarboxylate. m-Methylbenzoate + NADH + Oxygen + H+ <=> 1,6-Dihydroxy-5-methylcyclohexa-2,4-dienecarboxylate + NAD+ (R05665, EC 1.14.12.-). Catalysed by benzoate/toluate 1,2-dioxygenase subunit alpha: benA; benzoate/toluate 1,2-dioxygenase subunit beta: benB.
(8) 1,6-Dihydroxy-5-methylcyclohexa-2,4-dienecarboxylate => 2,3-Dihydroxytoluene. 1,6-Dihydroxy-5-methylcyclohexa-2,4-dienecarboxylate + NAD+ <=> 2,3-Dihydroxytoluene + CO2 + NADH + H+ (R05309, EC 1.3.1.-). Catalysed by dihydroxycyclohexadiene carboxylate dehydrogenase: LLJ08_12930.

## Catechol ortho-cleavage, catechol => 3-oxoadipate (module M00568, complete in this genome)
(1) Catechol => cis,cis-Muconate. Catechol + Oxygen <=> cis,cis-Muconate (R00817, EC 1.13.11.1). Catalysed by catechol 1,2-dioxygenase: catA (LLJ08_12910).
(2) cis,cis-Muconate <=> (S)-5-Oxo-2,5-dihydrofuran-2-acetate (R06989, EC 5.5.1.1). Catalysed by muconate cycloisomerase: LLJ08_12920.
(3) (S)-5-Oxo-2,5-dihydrofuran-2-acetate <=> 2-Oxo-2,3-dihydrofuran-5-acetate (R06990, EC 5.3.3.4). Catalysed by muconolactone D-isomerase: catC (LLJ08_12915).
(4) 2-Oxo-2,3-dihydrofuran-5-acetate => 3-Oxoadipate. 2-Oxo-2,3-dihydrofuran-5-acetate + H2O <=> 3-Oxoadipate (R02991, EC 3.1.1.24). Catalysed by 3-oxoadipate enol-lactonase: pcaD (LLJ08_14900).

## Further reactions
- 4-Methylcatechol => 3-Methyl-cis,cis-hexadienedioate. 4-Methylcatechol + Oxygen <=> 3-Methyl-cis,cis-hexadienedioate (R05299, EC 1.13.11.1). Catalysed by catechol 1,2-dioxygenase: catA.
- 3-Methyl-cis,cis-hexadienedioate <=> 3-Methylmuconolactone (R09229, EC 5.5.1.1). Catalysed by muconate cycloisomerase: LLJ08_12920.
- Toluate => cis-1,2-Dihydroxy-4-methylcyclohexa-3,5-diene-1-carboxylate. Toluate + Oxygen + NADPH + H+ <=> cis-1,2-Dihydroxy-4-methylcyclohexa-3,5-diene-1-carboxylate + NADP+ (R05291, EC 1.14.12.-). Catalysed by benzoate/toluate 1,2-dioxygenase subunit alpha: benA; benzoate/toluate 1,2-dioxygenase subunit beta: benB.
- cis-1,2-Dihydroxy-4-methylcyclohexa-3,5-diene-1-carboxylate => 4-Methylcatechol. cis-1,2-Dihydroxy-4-methylcyclohexa-3,5-diene-1-carboxylate + NADP+ <=> 4-Methylcatechol + CO2 + NADPH + H+ (R05293, EC 1.3.1.67). Catalysed by dihydroxycyclohexadiene carboxylate dehydrogenase: LLJ08_12930.
- 2-Carboxy-2,5-dihydro-5-oxofuran-2-acetate => 2-Oxo-2,3-dihydrofuran-5-acetate. 2-Carboxy-2,5-dihydro-5-oxofuran-2-acetate <=> 2-Oxo-2,3-dihydrofuran-5-acetate + CO2 (R03470, EC 4.1.1.44). Catalysed by 4-carboxymuconolactone decarboxylase: LLJ08_06130, LLJ08_16535.
- Benzoate => (1R,6S)-1,6-Dihydroxycyclohexa-2,4-diene-1-carboxylate. Benzoate + NADPH + H+ + Oxygen <=> (1R,6S)-1,6-Dihydroxycyclohexa-2,4-diene-1-carboxylate + NADP+ (R05622, EC 1.14.12.10). Catalysed by benzoate/toluate 1,2-dioxygenase subunit alpha: benA; benzoate/toluate 1,2-dioxygenase subunit beta: benB.
- Phenol => 4-Hydroxybenzoate. 4-Hydroxybenzoate <=> Phenol + CO2 (R01238, EC 4.1.1.61). Catalysed by flavin prenyltransferase: ubiX (LLJ08_02930).
- 1-Hydroxymethylnaphthalene => 1-Naphthaldehyde. 1-Hydroxymethylnaphthalene + NAD+ <=> 1-Naphthaldehyde + NADH + H+ (R06917, EC 1.1.1.1). Catalysed by S-(hydroxymethyl)glutathione dehydrogenase / alcohol dehydrogenase: LLJ08_13750; alcohol dehydrogenase, propanol-preferring: adhP (LLJ08_16790); alcohol dehydrogenase: yiaY (LLJ08_02920).
- (2-Naphthyl)methanol => 2-Naphthaldehyde. (2-Naphthyl)methanol + NAD+ <=> 2-Naphthaldehyde + NADH + H+ (R06927, EC 1.1.1.1). Catalysed by S-(hydroxymethyl)glutathione dehydrogenase / alcohol dehydrogenase: LLJ08_13750; alcohol dehydrogenase, propanol-preferring: adhP; alcohol dehydrogenase: yiaY.
- 2-Fluorobenzoate => 6-Fluorocyclohexadiene-cis,cis-1,2-diol-1-carboxylate. 2-Fluorobenzoate + NADH + H+ + Oxygen <=> 6-Fluorocyclohexadiene-cis,cis-1,2-diol-1-carboxylate + NAD+ (R08101, EC 1.14.12.10). Catalysed by benzoate/toluate 1,2-dioxygenase subunit alpha: benA; benzoate/toluate 1,2-dioxygenase subunit beta: benB.
- 3-Fluorobenzoate => 5-Fluorocyclohexadiene-cis,cis-1,2-diol-1-carboxylate. 3-Fluorobenzoate + NADH + H+ + Oxygen <=> 5-Fluorocyclohexadiene-cis,cis-1,2-diol-1-carboxylate + NAD+ (R08109, EC 1.14.12.10). Catalysed by benzoate/toluate 1,2-dioxygenase subunit alpha: benA; benzoate/toluate 1,2-dioxygenase subunit beta: benB.
- 5-Fluorocyclohexadiene-cis,cis-1,2-diol-1-carboxylate => 4-Fluorocatechol. 5-Fluorocyclohexadiene-cis,cis-1,2-diol-1-carboxylate + NAD+ <=> 4-Fluorocatechol + NADH + CO2 + H+ (R08112, EC 1.3.1.25). Catalysed by dihydroxycyclohexadiene carboxylate dehydrogenase: LLJ08_12930.
- 4-Fluorobenzoate => 4-Fluorocyclohexadiene-cis,cis-1,2-diol-1-carboxylate. 4-Fluorobenzoate + NADH + H+ + Oxygen <=> 4-Fluorocyclohexadiene-cis,cis-1,2-diol-1-carboxylate + NAD+ (R08110, EC 1.14.12.10). Catalysed by benzoate/toluate 1,2-dioxygenase subunit alpha: benA; benzoate/toluate 1,2-dioxygenase subunit beta: benB.
- 4-Fluorocyclohexadiene-cis,cis-1,2-diol-1-carboxylate => 4-Fluorocatechol. 4-Fluorocyclohexadiene-cis,cis-1,2-diol-1-carboxylate + NAD+ <=> 4-Fluorocatechol + NADH + CO2 + H+ (R08113, EC 1.3.1.25). Catalysed by dihydroxycyclohexadiene carboxylate dehydrogenase: LLJ08_12930.

## Modules complete in this genome
- Benzoate degradation, benzoate => catechol / methylbenzoate => methylcatechol (M00551)
- Catechol ortho-cleavage, catechol => 3-oxoadipate (M00568)
